Peptidoglycan biosynthesis in Segatella buccae D17
Subsystem of . (ModelSEED/MicrobiomeNotebooks), a genome-scale metabolic model of Segatella buccae D17. It holds 6 reactions and 5 genes.
The model file names no subsystems; reactions are grouped by the subsystem or pathway that their identifiers have in BiGG, VMH, KEGG or MetaCyc, so a group may be only a fragment of its pathway.

reaction | equation | compartment | EC | gene rule | PMID
rxn03141_c0: UDP-N-acetylmuramoyl-L-alanyl-D-glutamyl-L-lysine:alanyl-D-alanine | ATP + Ala-Ala + UDP-N-acetylmuramoyl-L-alanyl-gamma-D-glutamyl-L-lysine => ADP + Phosphate + H+ + UDPMurAc(oyl-L-Ala-D-gamma-Glu-L-Lys-D-Ala-D-Ala) | cytosol | 6.3.2.10 | HGDLEC_06760 or HGDLEC_11560 | -
rxn03903_c0: UDPMurAc(oyl-L-Ala-D-gamma-Glu-L-Lys-D-Ala-D-Ala):undecaprenyl-phosphate phospho-N-acetylmuramoyl-pentapeptide-transferase | Undecaprenylphosphate + UDPMurAc(oyl-L-Ala-D-gamma-Glu-L-Lys-D-Ala-D-Ala) <=> UMP + MurAc(oyl-L-Ala-D-gamma-Glu-L-Lys-D-Ala-D-Ala)-diphospho- undecaprenol | cytosol | 2.7.8.13 | HGDLEC_08995 | -
rxn03904_c0: UDP-N-acetylmuramoyl-L-alanyl-gamma-D-glutamyl-meso-2,6-diaminopimeloyl-D-alanyl-D-alanine:undecaprenyl-phosphate phospho-N-acetylmuramoyl-pentapeptide-transferase | Undecaprenylphosphate + UDP-N-acetylmuramoyl-L-alanyl-D-glutamyl-6-carboxy-L-lysyl-D-alanyl- D-alanine <=> UMP + Undecaprenyl-diphospho-N-acetylmuramoyl-L-alanyl-D-glutamyl-meso-2-6-diaminopimeloyl-D-alanyl-D-alanine | cytosol | 2.7.8.13 | HGDLEC_08995 | -
rxn03408_c0: UDP-N-acetyl-D-glucosamine:undecaprenyl-diphospho-N-acetylmuramoyl-L-alanyl-gamma-D-glutamyl-meso-2,6-diaminopimeloyl-D-alanyl-D-alanine 4-beta-N-acetylglucosaminlytransferase | UDP-N-acetylglucosamine + Undecaprenyl-diphospho-N-acetylmuramoyl-L-alanyl-D-glutamyl-meso-2-6-diaminopimeloyl-D-alanyl-D-alanine <=> UDP + Undecaprenyl-diphospho-N-acetylmuramoyl--N-acetylglucosamine-L-ala-D-glu-meso-2-6-diaminopimeloyl-D-ala-D-ala | cytosol | 2.4.1.227 | HGDLEC_08980 | -
rxn03933_c0: UDP-N-acetyl-D-glucosamine:N-acetyl-alpha-D-muramyl(oyl-L-Ala-gamma-D-Glu-L-Lys-D-Ala-D-Ala)-diphosphoundecaprenol 4-beta-N-acetylglucosaminlytransferase | UDP-N-acetylglucosamine + MurAc(oyl-L-Ala-D-gamma-Glu-L-Lys-D-Ala-D-Ala)-diphospho- undecaprenol <=> UDP + Undecaprenyl-diphospho-N-acetylmuramoyl-(N-acetylglucosamine)-L-alanyl-gamma-D-glutamyl-L-lysyl-D-alanyl-D-alanine | cytosol | 2.4.1.227 | HGDLEC_08980 | -
rxn03901_c0: Undecaprenyl-diphosphate phosphohydrolase | H2O + Bactoprenyl diphosphate => Phosphate + 2 H+ + Undecaprenylphosphate | cytosol | 3.6.1.27 | HGDLEC_11500 | -